Terpenoid backbone biosynthesis in Streptococcus pneumoniae GA08780
Subsystem of AGORA2 Streptococcus pneumoniae GA08780, a genome-scale metabolic model of Streptococcus pneumoniae GA08780, version 2.01. It holds 9 reactions and 1 gene.

reaction | equation | compartment | EC | gene rule | PMID
DXPS: 1-deoxy-D-xylulose 5-phosphate synthase | Glyceraldehyde 3-phosphate + proton + Pyruvate -> Carbon dioxide + 1-deoxy-D-xylulose 5-phosphate | cytosol | 4.1.3.37 | - | -
DXPRIi: 1-deoxy-D-xylulose reductoisomerase | 1-deoxy-D-xylulose 5-phosphate + proton + Nicotinamide adenine dinucleotide phosphate - reduced -> 2-C-methyl-D-erythritol 4-phosphate + Nicotinamide adenine dinucleotide phosphate | cytosol | 1.1.1.267 | - | -
MEPCT: 2-C-methyl-D-erythritol 4-phosphate cytidylyltransferase | 2-C-methyl-D-erythritol 4-phosphate + CTP + proton -> 4-(cytidine 5-diphospho)-2-C-methyl-D-erythritol + Diphosphate | cytosol | 2.7.7.60 | SPAR17_RS09305 | -
CDPMEK: 4-(cytidine 5-diphospho)-2-C-methyl-D-erythritol kinase | 4-(cytidine 5-diphospho)-2-C-methyl-D-erythritol + ATP -> 2-phospho-4-(cytidine 5-diphospho)-2-C-methyl-D-erythritol + ADP + proton | cytosol | 2.7.1.148 | - | -
MECDPS: 2-C-methyl-D-erythritol 2,4-cyclodiphosphate synthase | 2-phospho-4-(cytidine 5-diphospho)-2-C-methyl-D-erythritol -> 2-C-methyl-D-erythritol 2,4-cyclodiphosphate + CMP | cytosol | 4.6.1.12 | - | -
MECDPDH2: 2C-methyl-D-erythritol 2,4 cyclodiphosphate dehydratase | 2-C-methyl-D-erythritol 2,4-cyclodiphosphate + Nicotinamide adenine dinucleotide - reduced -> 1-hydroxy-2-methyl-2-(E)-butenyl 4-diphosphate + Water + Nicotinamide adenine dinucleotide | cytosol | 1.17.7.1 | - | -
DMPPS: 1-hydroxy-2-methyl-2-(E)-butenyl 4-diphosphate reductase (dmpp) | 1-hydroxy-2-methyl-2-(E)-butenyl 4-diphosphate + proton + Nicotinamide adenine dinucleotide - reduced -> Dimethylallyl diphosphate + Water + Nicotinamide adenine dinucleotide | cytosol | 1.17.1.2 | - | -
PREN: prenyl transferase | Farnesyl diphosphate + 4 Isopentenyl diphosphate -> all-trans-Heptaprenyl diphosphate + 4 Diphosphate | cytosol | 2.5.1.30 | - | -
HETT: all-trans-Heptaprenyltransferase | all-trans-Heptaprenyl diphosphate + Isopentenyl diphosphate -> all-trans-Octaprenyl diphosphate + Diphosphate | cytosol | 2.5.1.90 | - | -